One subsystem of AGORA2 Enterococcus durans FB129 CNAB 4, a genome-scale metabolic model of Enterococcus durans FB129 CNAB 4, version 2.01: 4 reactions and 3 genes.

- glycochenodeoxycholate + H2O => chenodeoxycholate + Glycine + H+ in the extracellular space. Glycochenodeoxycholate hydrolysis by bile salt hydrolase (EC 3.5.1.24), encoded by 883162.3.1298.peg or 883162.3.1338.peg or 883162.3.1377.peg.
- glycocholate + H2O => Cholate + Glycine + H+ in the extracellular space. Glycocholate hydrolysis by bile salt hydrolase (EC 3.5.1.24), encoded by 883162.3.1298.peg or 883162.3.1338.peg or 883162.3.1377.peg.
- H2O + taurochenodeoxycholate => chenodeoxycholate + H+ + Taurine in the extracellular space. Taurochenodeoxycholate hydrolysis by bile salt hydrolase (EC 3.5.1.24, EC 3.5.1.74), encoded by 883162.3.1298.peg or 883162.3.1338.peg or 883162.3.1377.peg.
- H2O + taurocholate => Cholate + H+ + Taurine in the extracellular space. Taurocholate hydrolysis by bile salt hydrolase (EC 3.5.1.24), encoded by 883162.3.1298.peg or 883162.3.1338.peg or 883162.3.1377.peg.

Genes: 883162.3.1298.peg, 883162.3.1338.peg, 883162.3.1377.peg

Subsystem: Bile acid metabolism